CONCOCT_3 (gzampieri/syntrophy): Transport, extracellular
Organism: an organism or community that the file does not name
21 reactions and 6 genes.
The model file names no subsystems; reactions are grouped by the subsystem or pathway that their identifiers have in BiGG, VMH, KEGG or MetaCyc, so a group may be only a fragment of its pathway.

1. Ammonia transport via diffusion (rxn05466_c0)
   NH3 [extracellular space] <-> NH3 [cytosol]
   Genes: CONCOCT_3__10179_43

2. L-proline transport in via proton symport (rxn05638_c0)
   L-Proline [extracellular space] + H+ [extracellular space] <-> H+ [cytosol] + L-Proline [cytosol]
   Genes: CONCOCT_3__14829_40

3. spermidine transport in via proton antiport (rxn05652_c0)
   Spermidine [cytosol] + H+ [extracellular space] -> H+ [cytosol] + Spermidine [extracellular space]
   Genes: CONCOCT_3__14538_31

4. Xanthosine transport via proton symport (rxn05680_c0)
   H+ [extracellular space] + Xanthosine [extracellular space] <-> H+ [cytosol] + Xanthosine [cytosol]
   Genes: CONCOCT_3__20589_40

5. K(+)-importing ATPase (rxn08762_c0), EC 3.6.3.10, 3.6.3.12, 7.2.2.d
   H2O [cytosol] + ATP [cytosol] + K+ [extracellular space] -> Phosphate [cytosol] + H+ [cytosol] + ADP [cytosol] + K+ [cytosol]
   Genes: CONCOCT_3__22096_117

6. maltotetraose transport via ABC system (periplasm) (rxn08877_c0), EC 3.6.3.18, 7.5.2.1
   H2O [cytosol] + ATP [cytosol] + Maltotetraose [extracellular space] -> Phosphate [cytosol] + H+ [cytosol] + ADP [cytosol] + Maltotetraose [cytosol]
   Genes: CONCOCT_3__14339_98

7. sucrose transport in via proton symport (rxn09658_c0)
   H+ [extracellular space] + Sucrose [extracellular space] <-> H+ [cytosol] + Sucrose [cytosol]
   Genes: CONCOCT_3__14538_31

8. maltose transport in via proton symport (rxn09673_c0)
   Maltose [extracellular space] + H+ [extracellular space] <-> H+ [cytosol] + Maltose [cytosol]
   Genes: CONCOCT_3__14339_98

9. H+/K+ gastric/non-gastric P-ATPase and ABC ATPase (rxn10558_c0)
   H2O [cytosol] + ATP [cytosol] + K+ [extracellular space] -> Phosphate [cytosol] + ADP [cytosol] + H+ [extracellular space] + K+ [cytosol]
   Genes: CONCOCT_3__22096_117

10. H2Ot5 (rxn05319_c0)
   H2O [extracellular space] <-> H2O [cytosol]

11. CO2 transporter via diffusion (rxn05467_c0)
   CO2 [extracellular space] <-> CO2 [cytosol]

12. O2 transport via diffusion (rxn05468_c0)
   O2 [extracellular space] <-> O2 [cytosol]

13. Urea transport via facilitate diffusion (rxn05667_c0)
   Urea [extracellular space] <-> Urea [cytosol]

14. ethanol transport via diffusion (extracellular to periplasm) (rxn08428_c0)
   Ethanol [cytosol] <-> Ethanol [extracellular space]

15. hydrogen peroxide transport via diffusion (external) (rxn08685_c0)
   H2O2 [cytosol] <-> H2O2 [extracellular space]

16. h2s transport (periplasm) (rxn08689_c0)
   H+ [cytosol] + H2S [cytosol] <-> H+ [extracellular space] + H2S [extracellular space]

17. CO transporter via diffusion (rxn10480_c0)
   H+ [extracellular space] + CO [cytosol] <-> H+ [cytosol] + CO [extracellular space]

18. Methanol diffusion (rxn10570_c0)
   Methanol [extracellular space] <-> Methanol [cytosol]

19. Pantothenate sodium symporter (periplasm) (rxn09165_c0)
   Na+ [extracellular space] + PAN [extracellular space] <-> Na+ [cytosol] + PAN [cytosol]

20. L-lactate reversible transport via proton symport (rxn05602_c0)
   H+ [extracellular space] + L-Lactate [extracellular space] <-> H+ [cytosol] + L-Lactate [cytosol]

21. D-lactate transport via proton symport (periplasm) (rxn08350_c0)
   H+ [extracellular space] + D-Lactate [extracellular space] <-> H+ [cytosol] + D-Lactate [cytosol]